# De Novo Triacylglycerol Biosynthesis TG(22:0/21:0/i-18:0) (PW143844)

Organism: Mus musculus
Category: Metabolic
Propagated by homology from PW037178

## Description
A triglyceride (TG, triacylglycerol, TAG, or triacylglyceride) is an ester derived from glycerol and three fatty acids. Triglycerides are the main constituents of body fat in humans and other animals, as well as vegetable fat. They are also present in the blood to enable the bidirectional transference of adipose fat and blood glucose from the liver, and are a major component of human skin oils. (Wikipedia) De novo biosynthesis of triglycerides is also known as the phosphatidic acid pathway, and it is mainly associated with the liver and adipose tissue. All membrane-localized enzymes are coloured dark green in the image. First, dihydroxyacetone phosphate (or glycerone phosphate) from glycolysis is used by the cytosolic enzyme glycerol-3-phosphate dehydrogenase [NAD(+)] to synthesize sn-glycerol 3-phosphate. Second, the mitochondrial outer membrane enzyme glycerol-3-phosphate acyltransferase esterifies an acyl-group to the sn-1 position of sn-glycerol 3-phosphate to form 1-acyl-sn-glycerol 3-phosphate (lysophosphatidic acid or LPA). The next three steps are localized to the endoplasmic reticulum membrane. The enzyme 1-acyl-sn-glycerol-3-phosphate acyltransferase converts LPA into phosphatidic acid (1,2-diacyl-sn-glycerol 3-phosphate) by esterifying an acyl-group to the sn-2 position of the glycerol backbone. Next, magnesium-dependent phosphatidate phosphatase catalyzes the conversion of phosphatidic acid into diacylglycerol. Last, the enzyme diacylglycerol O-acyltransferase synthesizes triacylglycerol from diacylglycerol and a fatty acyl-CoA.

## Reactions among these elements
1. Dihydroxyacetone phosphate + NADH => Glycerol 3-phosphate + NAD; catalyst: Glycerol-3-phosphate dehydrogenase [NAD(+)], cytoplasmic (Gpd1)
2. Docosanoyl-CoA + Glycerol 3-phosphate => Coenzyme A + LysoPA(22:0/0:0); catalyst: Glycerol-3-phosphate acyltransferase (Gpam)
3. LysoPA(22:0/0:0) + Heneicosanoyl-CoA => Coenzyme A + PA(22:0/21:0); catalyst: 1-Acyl-sn-glycerol-3-phosphate acyltransferase
4. PA(22:0/21:0) + Water => DG(22:0/21:0/0:0) + Phosphate; catalyst: Phosphatidate phosphatase
5. DG(22:0/21:0/0:0) + Isooctadecanoyl-CoA => TG(22:0/21:0/i-18:0) + Coenzyme A; catalyst: Diacylglycerol O-acyltransferase

## Proteins
Glycerol-3-phosphate dehydrogenase [NAD(+)], cytoplasmic (Gpd1, P13707); Glycerol-3-phosphate dehydrogenase [NAD(+)], cytoplasmic (Gpd1, Q5DTS5); Glycerol-3-phosphate acyltransferase; 1-acyl-sn-glycerol-3-phosphate acyltransferase

## Genes in the diagram
Gpam, Agpat1, Lpin1, Dgat1

## Metabolites
Coenzyme A; DG(22:0/21:0/0:0); Dihydroxyacetone phosphate; Docosanoyl-CoA; Glycerol 3-phosphate; Heneicosanoyl-CoA; Hydrogen Ion; Isooctadecanoyl-CoA; LysoPA(22:0/0:0); NAD; NADH; PA(22:0/21:0); Phosphate; TG(22:0/21:0/i-18:0); Water